iZM4_478 (danlab-uw/zmRBA), a genome-scale metabolic model of Zymomonas mobilis subsp. mobilis ZM4 = ATCC 31821: subsystems with one or two reactions

1. ferredoxin-NADP reductase, EC 1.18.1.2
   Ferredoxin (reduced form 4:2) + H+ + NADP+ <=> Ferredoxin (oxidized form 4:2) + NADPH  (cytoplasm)
   Genes: ZMO1753
Subsystem: Energy Metabolism

1. 5-formyltetrahydrofolate cyclo-ligase, EC 6.3.3.2
   5-Formyltetrahydrofolate + ATP => ADP + 5,10-Methenyltetrahydrofolate + Phosphate  (cytoplasm)
   Genes: ZMO0215
Subsystem: Folate metabolism

1. Glycolate dehydrogenase (NAD), EC 1.1.1.26, 1.1.1.29, 1.1.1.79
   Glyoxylate + H+ + NADH => Glycolate + NAD+  (cytoplasm)
   Genes: ZMO1883
2. Glycolate dehydrogenase (NADP), EC 1.1.1.26
   Glyoxylate + H+ + NADPH => Glycolate + NADP+  (cytoplasm)
   Genes: ZMO1883
Subsystem: Glyoxylate Metabolism

1. RNF electron transport complex (RNFABCDGEH), flavodoxin
   3 H+ [periplasm] + 2 flavodoxin semi oxidized [cytoplasm] + NADH [cytoplasm] <=> 2 Flavodoxin reduced [cytoplasm] + NAD+ [cytoplasm] + 4 H+ [cytoplasm]
   Genes: ZMO1814 and ZMO1813 and ZMO1812 and ZMO1811 and ZMO1810 and ZMO1809 and ZMO1808
2. RNF electron transport complex (RNFABCDGEH), ferredoxin
   3 H+ [periplasm] + Ferredoxin (oxidized form 4:2) [cytoplasm] + NADH [cytoplasm] <=> Ferredoxin (reduced form 4:2) [cytoplasm] + NAD+ [cytoplasm] + 4 H+ [cytoplasm]
   Genes: ZMO1814 and ZMO1813 and ZMO1812 and ZMO1811 and ZMO1810 and ZMO1809 and ZMO1808
Subsystem: Energy metabolism

1. ribitol-5-PO4 2-dehydrogenase (NADP+)
   D-Ribulose 5-phosphate + NADPH + H+ <=> D-ribitol-5-phosphate + NADP+  (cytoplasm)
   Genes: ZMO0353
2. D-ribito-5-PO4 cytidyltransferase
   D-ribitol-5-phosphate + CTP + H+ <=> CDP-ribitol + Diphosphate  (cytoplasm)
   Genes: ZMO0353
Subsystem: cell envelope biosynthesis